Path2Models BMID000000141688: One carbon pool by folate
Organism: Mus musculus
30 reactions and 35 genes.
The model assigns no subsystems; reactions are grouped by the KEGG pathway of their KEGG reaction, so a group may be only a fragment of its pathway. Arrows are two-way because the pipeline did not curate directions.

1. 5,10-Methylenetetrahydrofolate:dUMP C-methyltransferase, EC 2.1.1.45
   (6R)-5,10-methylenetetrahydrofolate + dUMP <-> dTMP + dihydrofolate(2-)  (intracellular)
   Genes: Tyms or MetaCyc_MGI_98878_MONOMER
   KEGG R02101

2. 5,6,7,8-tetrahydrofolate:NAD+ oxidoreductase, EC 1.5.1.3
   H(+) + NADH(2-) + dihydrofolate(2-) <-> (6S)-5,6,7,8-tetrahydrofolate + NAD(+)  (intracellular)
   Genes: Dhfr
   KEGG R00936

3. 5,10-methylenetetrahydrofolate:NAD+ oxidoreductase, EC 1.5.1.15, 1.5.1.5
   (6R)-5,10-methylenetetrahydrofolate + NAD(+) <-> NADH(2-) + (6R)-5,10-methenyltetrahydrofolate  (intracellular)
   Genes: Mthfd2 or Mthfd2l or Mthfd1 or MetaCyc_MGI_1338850_MONOMER
   KEGG R01218

4. R04326, EC 2.1.2.2
   H2O + N(1)-(5-phospho-D-ribosyl)glycinamide(1-) + (6R)-5,10-methenyltetrahydrofolate <-> 2 H(+) + N(2)-formyl-N(1)-(5-phospho-D-ribosyl)glycinamide(2-) + (6S)-5,6,7,8-tetrahydrofolate  (intracellular)
   Genes: Gart
   KEGG R04326

5. 10-Formyltetrahydrofolate:5'-phosphoribosylglycinamide formyltransferase, EC 2.1.2.2
   H(+) + N(2)-formyl-N(1)-(5-phospho-D-ribosyl)glycinamide(2-) + (6S)-5,6,7,8-tetrahydrofolate <-> 10-formyltetrahydrofolate(2-) + N(1)-(5-phospho-D-ribosyl)glycinamide(1-)  (intracellular)
   Genes: Gart or Atic or Mthfd1 or Mthfd1l or MetaCyc_MGI_95654_MONOMER
   KEGG R04325

6. 10-Formyltetrahydrofolate:5'-phosphoribosyl-5-amino-4-imidazolecarboxamide formyltransferase, EC 2.1.2.3
   10-formyltetrahydrofolate(2-) + 5-amino-1-(5-phospho-D-ribosyl)imidazole-4-carboxamide(2-) <-> 5-formamido-1-(5-phospho-D-ribosyl)imidazole-4-carboxamide(2-) + (6S)-5,6,7,8-tetrahydrofolate  (intracellular)
   Genes: Atic or Mthfd1 or Gart or Mthfd1l or MetaCyc_MGI_1351352_MONOMER
   KEGG R04560

7. 5,10-Methylenetetrahydrofolate:glycine hydroxymethyltransferase, EC 2.1.2.1
   (6R)-5,10-methylenetetrahydrofolate + H2O + glycine <-> L-serine + (6S)-5,6,7,8-tetrahydrofolate  (intracellular)
   Genes: Shmt2 or Shmt1 or Amt or MetaCyc_MGI_98299_MONOMER or MetaCyc_MGI_1277989_MONOMER
   KEGG R00945

8. S-aminomethyldihydrolipoylprotein:(6S)-tetrahydrofolate aminomethyltransferase (ammonia-forming), EC 2.1.2.10
   NH4(+) + dihydrolipoylprotein + (6R)-5,10-methylenetetrahydrofolate <-> (6S)-5,6,7,8-tetrahydrofolate + S(8)-aminomethyldihydrolipoylprotein  (intracellular)
   Genes: Amt or Shmt2 or Shmt1
   KEGG R04125

9. 5-Methyltetrahydrofolate:L-homocysteine S-methyltransferase, EC 2.1.1.13, 2.1.1.14
   L-methionine zwitterion + (6S)-5,6,7,8-tetrahydrofolate <-> homocysteine zwitterion + 5-methyltetrahydrofolate(2-)  (intracellular)
   Genes: Mtr or Bhmt or MetaCyc_MGI_894292_MONOMER
   KEGG R00946

10. 5-methyltetrahydrofolate:NADP+ oxidoreductase, EC 1.5.1.20, 1.7.99.5
   H(+) + (6R)-5,10-methylenetetrahydrofolate + NADPH <-> 5-methyltetrahydrofolate(2-) + NADP(+)  (intracellular)
   Genes: Mthfr
   KEGG R01224

11. 5-methyltetrahydrofolate:NAD+ oxidoreductase, EC 1.5.1.20
   H(+) + NADH(2-) + (6R)-5,10-methylenetetrahydrofolate <-> 5-methyltetrahydrofolate(2-) + NAD(+)  (intracellular)
   Genes: Mthfr or MetaCyc_MGI_106639_MONOMER
   KEGG R07168

12. 5-methyltetrahydrofolate:ferredoxin oxidoreductase, EC 1.5.7.1
   2 H(+) + 2 reduced ferredoxin + (6R)-5,10-methylenetetrahydrofolate <-> 2 oxidized ferredoxin + 5-methyltetrahydrofolate(2-)  (intracellular)
   Genes: Mthfr
   KEGG R01217

13. Trimethylsulfonium:tetrahydrofolate N-methyltransferase, EC 2.1.1.19
   H(+) + 5-methyltetrahydrofolate(2-) + dimethyl sulfide <-> trimethylsulfonium + (6S)-5,6,7,8-tetrahydrofolate  (intracellular)
   KEGG R02573

14. 5-Formiminotetrahydrofolate:L-glutamate N-formiminotransferase, EC 2.1.2.5, 4.3.1.4
   L-glutamate + 5-formimidoyltetrahydrofolate(2-) <-> N-formimidoyl-L-glutamate(1-) + (6S)-5,6,7,8-tetrahydrofolate  (intracellular)
   Genes: Ftcd or MetaCyc_MGI_1339962_MONOMER
   KEGG R02287

15. 5,6,7,8-tetrahydrofolate:NADP+ oxidoreductase, EC 1.5.1.3
   H(+) + dihydrofolate(2-) + NADPH <-> NADP(+) + (6S)-5,6,7,8-tetrahydrofolate  (intracellular)
   Genes: Dhfr or MetaCyc_MGI_94890_MONOMER
   KEGG R00939

16. dihydrofolate:NADP+ oxidoreductase, EC 1.5.1.3
   H(+) + NADPH + folate <-> dihydrofolate(2-) + NADP(+)  (intracellular)
   Genes: Dhfr
   KEGG R02236

17. dihydrofolate:NAD+ oxidoreductase, EC 1.5.1.3
   H(+) + NADH(2-) + folate <-> dihydrofolate(2-) + NAD(+)  (intracellular)
   Genes: Dhfr
   KEGG R02235

18. 5,6,7,8-tetrahydrofolate:NAD+ oxidoreductase, EC 1.5.1.3
   2 H(+) + 2 NADH(2-) + folate <-> (6S)-5,6,7,8-tetrahydrofolate + 2 NAD(+)  (intracellular)
   Genes: Dhfr
   KEGG R00937

19. 5-Formyltetrahydrofolate:L-glutamate N-formiminotransferase, EC 2.1.2.5
   H(+) + N-formyl-L-glutamate(2-) + (6S)-5,6,7,8-tetrahydrofolate <-> L-glutamate + 5-Formyltetrahydrofolate  (intracellular)
   Genes: Ftcd
   KEGG R03189

20. 5-Formyltetrahydrofolate cyclo-ligase (ADP-forming), EC 6.3.3.2
   H(+) + ATP + 5-Formyltetrahydrofolate <-> H(+) + (6R)-5,10-methenyltetrahydrofolate + ADP + phosphate  (intracellular)
   Genes: Mthfsl or Mthfs
   KEGG R02301

21. 5-Formiminotetrahydrofolate ammonia-lyase (cyclizing), EC 4.3.1.4
   2 H(+) + 5-formimidoyltetrahydrofolate(2-) <-> NH4(+) + (6R)-5,10-methenyltetrahydrofolate  (intracellular)
   Genes: Ftcd or MetaCyc_MGI_1339962_MONOMER
   KEGG R02302

22. 5,10-Methenyltetrahydrofolate 5-hydrolase (decyclizing), EC 3.5.4.9, 6.3.4.3
   H2O + (6R)-5,10-methenyltetrahydrofolate <-> H(+) + 10-formyltetrahydrofolate(2-)  (intracellular)
   Genes: Mthfd1 or Mthfd2 or Mthfd2l or MetaCyc_MGI_1342005_MONOMER or MetaCyc_MGI_1338850_MONOMER
   KEGG R01655

23. 10-Formyltetrahydrofolate:L-methionyl-tRNA N-formyltransferase, EC 2.1.2.9
   (6S)-5,6,7,8-tetrahydrofolate + N-formylmethionyl-tRNA(fMet) <-> 10-formyltetrahydrofolate(2-) + Met-tRNA(Met)  (intracellular)
   Genes: Mtfmt
   KEGG R03940

24. 10-formyltetrahydrofolate:NADP+ oxidoreductase, EC 1.5.1.6
   H2O + 10-formyltetrahydrofolate(2-) + NADP(+) <-> H(+) + CO(2) + NADPH + (6S)-5,6,7,8-tetrahydrofolate  (intracellular)
   Genes: Aldh1l1 or Aldh1l2 or MetaCyc_MGI_2444680_MONOMER or MetaCyc_MGI_1342005_MONOMER or MetaCyc_MGI_1340024_MONOMER
   KEGG R00941

25. Formate:tetrahydrofolate ligase (ADP-forming), EC 3.5.4.9, 6.3.4.3
   ATP + formate + (6S)-5,6,7,8-tetrahydrofolate <-> 10-formyltetrahydrofolate(2-) + ADP + phosphate  (intracellular)
   Genes: Mthfd1 or Mthfd1l or Atic or Gart or MetaCyc_MGI_1924836_MONOMER or MetaCyc_MGI_1342005_MONOMER
   KEGG R00943

26. 10-Formyltetrahydrofolate amidohydrolase, EC 3.5.1.10
   H2O + 10-formyltetrahydrofolate(2-) <-> H(+) + formate + (6S)-5,6,7,8-tetrahydrofolate  (intracellular)
   KEGG R00944

27. 5,6,7,8-tetrahydrofolate:NADP+ oxidoreductase, EC 1.5.1.3
   2 H(+) + 2 NADPH + folate <-> 2 NADP(+) + (6S)-5,6,7,8-tetrahydrofolate  (intracellular)
   Genes: Dhfr
   KEGG R00940

28. 5,10-methylenetetrahydrofolate:NADP+ oxidoreductase, EC 1.5.1.5
   (6R)-5,10-methylenetetrahydrofolate + NADP(+) <-> (6R)-5,10-methenyltetrahydrofolate + NADPH  (intracellular)
   Genes: Mthfd1 or Mthfd2 or Mthfd2l or MetaCyc_MGI_1915871_MONOMER or MetaCyc_MGI_1924836_MONOMER or MetaCyc_MGI_1342005_MONOMER or MetaCyc_MGI_1338850_MONOMER
   KEGG R01220

29. S-Aminomethyldihydrolipoylprotein:(6S)-tetrahydrofolate aminomethyltransferase (ammonia-forming), EC 2.1.2.10
   H2O + (6R)-5,10-methenyltetrahydrofolate <-> H(+) + 5-Formyltetrahydrofolate  (intracellular)
   Genes: Amt
   KEGG R02300

30. 5,10-Methylenetetrahydrofolate:D-alanine 2-hydroxymethyltransferase, EC 2.1.2.7
   D-alanine zwitterion + (6R)-5,10-methylenetetrahydrofolate + H2O <-> 2-methylserine zwitterion + (6S)-5,6,7,8-tetrahydrofolate  (intracellular)
   Genes: Shmt2 or Shmt1 or Amt
   KEGG R01225